A KEGG organism pathway
Organism: Flavobacterium psychrophilum 950106-1/1 (Prokaryotes > Bacteria > Bacteroidota > Flavobacterium)
The steps and any description are KEGG's general ones. This genome's genes are matched to them by orthology.

## Reaction sequence 1
1. L-Valine <=> 3-Methyl-2-oxobutanoic acid. L-Valine + 2-Oxoglutarate <=> 3-Methyl-2-oxobutanoic acid + L-Glutamate (R01214, EC 2.6.1.42). Catalysed by branched-chain amino acid aminotransferase: IB65_02135, IB65_08665, IB65_10080.
2. 3-Methyl-2-oxobutanoic acid => 2-Dehydropantoate. 5,10-Methylenetetrahydrofolate + 3-Methyl-2-oxobutanoic acid + H2O <=> Tetrahydrofolate + 2-Dehydropantoate (R01226, EC 2.1.2.11). Catalysed by 3-methyl-2-oxobutanoate hydroxymethyltransferase: IB65_07835, IB65_04065.
3. 2-Dehydropantoate <=> (R)-Pantoate. (R)-Pantoate + NADP+ <=> 2-Dehydropantoate + NADPH + H+ (R02472, EC 1.1.1.169). Catalysed by 2-dehydropantoate 2-reductase: IB65_07845.
4. New starting compound: L-Aspartate => beta-Alanine. L-Aspartate <=> beta-Alanine + CO2 (R00489, EC 4.1.1.11). Catalysed by aspartate 1-decarboxylase: IB65_00475.
5. (R)-Pantoate + beta-Alanine => Pantothenate. ATP + (R)-Pantoate + beta-Alanine <=> AMP + Diphosphate + Pantothenate (R02473, EC 6.3.2.1). Catalysed by pantoate--beta-alanine ligase: IB65_00480.

## Reaction sequence 2
1. Pantothenate => D-4'-Phosphopantothenate. ATP + Pantothenate <=> ADP + D-4'-Phosphopantothenate (R03018, EC 2.7.1.33). Catalysed by type III pantothenate kinase: IB65_12300.
2. D-4'-Phosphopantothenate => (R)-4'-Phosphopantothenoyl-L-cysteine. CTP + D-4'-Phosphopantothenate + L-Cysteine <=> CMP + Diphosphate + (R)-4'-Phosphopantothenoyl-L-cysteine (R04231, EC 6.3.2.5). Catalysed by phosphopantothenoylcysteine decarboxylase / phosphopantothenate---cysteine ligase: IB65_09185.
3. (R)-4'-Phosphopantothenoyl-L-cysteine => Pantetheine 4'-phosphate. (R)-4'-Phosphopantothenoyl-L-cysteine <=> Pantetheine 4'-phosphate + CO2 (R03269, EC 4.1.1.36). Catalysed by phosphopantothenoylcysteine decarboxylase / phosphopantothenate---cysteine ligase: IB65_09185.
4. Pantetheine 4'-phosphate <=> Dephospho-CoA. ATP + Pantetheine 4'-phosphate <=> Diphosphate + Dephospho-CoA (R03035, EC 2.7.7.3). Catalysed by pantetheine-phosphate adenylyltransferase: IB65_03190.
5. Dephospho-CoA => CoA. ATP + Dephospho-CoA <=> ADP + CoA (R00130, EC 2.7.1.24). Catalysed by dephospho-CoA kinase: IB65_09125.

## Further reactions
- 3-Aminopropanal => beta-Alanine. 3-Aminopropanal + NAD+ + H2O <=> beta-Alanine + NADH + H+ (R00904, EC 1.2.1.3). Catalysed by aldehyde dehydrogenase (NAD+): IB65_04080.
- Acyl-carrier protein => Pantetheine 4'-phosphate + Apo-[acyl-carrier protein]. Acyl-carrier protein + H2O <=> Pantetheine 4'-phosphate + Apo-[acyl-carrier protein] (R01623, EC 3.1.4.14). Catalysed by acyl carrier protein phosphodiesterase: IB65_03890.
- Pyruvate => (S)-2-Acetolactate. (S)-2-Acetolactate + CO2 <=> 2 Pyruvate (R00226, EC 2.2.1.6). Catalysed by acetolactate synthase I/II/III large subunit: IB65_02125; acetolactate synthase I/III small subunit: IB65_02120.
- (S)-2-Acetolactate => (R)-2,3-Dihydroxy-3-methylbutanoate. (R)-2,3-Dihydroxy-3-methylbutanoate + NADP+ <=> (S)-2-Acetolactate + NADPH + H+ (R04439, EC 1.1.1.86). Catalysed by ketol-acid reductoisomerase: IB65_02115.
- (R)-2,3-Dihydroxy-3-methylbutanoate => 3-Methyl-2-oxobutanoic acid. (R)-2,3-Dihydroxy-3-methylbutanoate <=> 3-Methyl-2-oxobutanoic acid + H2O (R04441, EC 4.2.1.9). Catalysed by dihydroxy-acid dehydratase: IB65_02130.
- Pantetheine => Pantetheine 4'-phosphate. ATP + Pantetheine <=> ADP + Pantetheine 4'-phosphate (R02971, EC 2.7.1.33). Catalysed by type III pantothenate kinase: IB65_12300.
- N-((R)-Pantothenoyl)-L-cysteine => (R)-4'-Phosphopantothenoyl-L-cysteine. ATP + N-((R)-Pantothenoyl)-L-cysteine <=> ADP + (R)-4'-Phosphopantothenoyl-L-cysteine (R04391, EC 2.7.1.33). Catalysed by type III pantothenate kinase: IB65_12300.

The pathway described above: Pantothenate and CoA biosynthesis - Flavobacterium psychrophilum 950106-1/1
KEGG pathway fpq00770
Class: Metabolism > Metabolism of cofactors and vitamins

## Modules complete in this genome
- Valine/isoleucine biosynthesis, pyruvate => valine / 2-oxobutanoate => isoleucine (M00019)
- Pantothenate biosynthesis, valine/L-aspartate => pantothenate (M00119)
- Coenzyme A biosynthesis, pantothenate => CoA (M00120)
